A KEGG organism pathway
Organism: Chlamydia psittaci VS225 (Prokaryotes > Bacteria > Chlamydiota > Chlamydia)
Genes are placed on KEGG's reference pathway by orthology. The organism may not use every step.

Reaction sequence 1
1) Acetyl-[acyl-carrier protein] + Malonyl-[acyl-carrier protein] => Acetoacetyl-[acp]. Acetyl-[acyl-carrier protein] + Malonyl-[acyl-carrier protein] <=> Acetoacetyl-[acp] + CO2 + Acyl-carrier protein (R04355, EC 2.3.1.179). Catalysed by 3-oxoacyl-[acyl-carrier-protein] synthase II: fabF (B600_0965).
2) Acetoacetyl-[acp] <=> (3R)-3-Hydroxybutanoyl-[acyl-carrier protein]. (3R)-3-Hydroxybutanoyl-[acyl-carrier protein] + NADP+ <=> Acetoacetyl-[acp] + NADPH + H+ (R04533, EC 1.1.1.100). Catalysed by 3-oxoacyl-[acyl-carrier protein] reductase: fabG (B600_0565), B600_0822.
3) (3R)-3-Hydroxybutanoyl-[acyl-carrier protein] <=> But-2-enoyl-[acyl-carrier protein]. (3R)-3-Hydroxybutanoyl-[acyl-carrier protein] <=> But-2-enoyl-[acyl-carrier protein] + H2O (R04428, EC 4.2.1.59). Catalysed by 3-hydroxyacyl-[acyl-carrier-protein] dehydratase: fabZ (B600_0109).
4) But-2-enoyl-[acyl-carrier protein] <=> Butyryl-[acp]. Butyryl-[acp] + NAD+ <=> But-2-enoyl-[acyl-carrier protein] + NADH + H+ (R04429, EC 1.3.1.9). Catalysed by enoyl-[acyl-carrier protein] reductase I: B600_0451. Alternatively: Butyryl-[acp] + NADP+ <=> But-2-enoyl-[acyl-carrier protein] + NADPH + H+ (R04430, EC 1.3.1.10). Catalysed by enoyl-[acyl-carrier protein] reductase I: B600_0451.
5) Butyryl-[acp] + Malonyl-[acyl-carrier protein] => 3-Oxohexanoyl-[acp]. Butyryl-[acp] + Malonyl-[acyl-carrier protein] <=> 3-Oxohexanoyl-[acp] + CO2 + Acyl-carrier protein (R04952, EC 2.3.1.179). Catalysed by 3-oxoacyl-[acyl-carrier-protein] synthase II: fabF.
6) 3-Oxohexanoyl-[acp] <=> (3R)-3-Hydroxyhexanoyl-[acyl-carrier protein]. (3R)-3-Hydroxyhexanoyl-[acyl-carrier protein] + NADP+ <=> 3-Oxohexanoyl-[acp] + NADPH + H+ (R04953, EC 1.1.1.100). Catalysed by 3-oxoacyl-[acyl-carrier protein] reductase: fabG, B600_0822.
7) (3R)-3-Hydroxyhexanoyl-[acyl-carrier protein] <=> trans-Hex-2-enoyl-[acp]. (3R)-3-Hydroxyhexanoyl-[acyl-carrier protein] <=> trans-Hex-2-enoyl-[acp] + H2O (R04954, EC 4.2.1.59). Catalysed by 3-hydroxyacyl-[acyl-carrier-protein] dehydratase: fabZ.
8) trans-Hex-2-enoyl-[acp] <=> Hexanoyl-[acp]. Hexanoyl-[acp] + NAD+ <=> trans-Hex-2-enoyl-[acp] + NADH + H+ (R04955, EC 1.3.1.9). Catalysed by enoyl-[acyl-carrier protein] reductase I: B600_0451. Alternatively: Hexanoyl-[acp] + NADP+ <=> trans-Hex-2-enoyl-[acp] + NADPH + H+ (R04956, EC 1.3.1.10). Catalysed by enoyl-[acyl-carrier protein] reductase I: B600_0451.
9) Hexanoyl-[acp] + Malonyl-[acyl-carrier protein] => 3-Oxooctanoyl-[acp]. Hexanoyl-[acp] + Malonyl-[acyl-carrier protein] <=> 3-Oxooctanoyl-[acp] + CO2 + Acyl-carrier protein (R04957, EC 2.3.1.179). Catalysed by 3-oxoacyl-[acyl-carrier-protein] synthase II: fabF.
10) 3-Oxooctanoyl-[acp] <=> (3R)-3-Hydroxyoctanoyl-[acyl-carrier protein]. (3R)-3-Hydroxyoctanoyl-[acyl-carrier protein] + NADP+ <=> 3-Oxooctanoyl-[acp] + NADPH + H+ (R04536, EC 1.1.1.100). Catalysed by 3-oxoacyl-[acyl-carrier protein] reductase: fabG, B600_0822.
11) (3R)-3-Hydroxyoctanoyl-[acyl-carrier protein] <=> trans-Oct-2-enoyl-[acp]. (3R)-3-Hydroxyoctanoyl-[acyl-carrier protein] <=> trans-Oct-2-enoyl-[acp] + H2O (R04537, EC 4.2.1.59). Catalysed by 3-hydroxyacyl-[acyl-carrier-protein] dehydratase: fabZ.
12) trans-Oct-2-enoyl-[acp] <=> Octanoyl-[acp]. Octanoyl-[acp] + NAD+ <=> trans-Oct-2-enoyl-[acp] + NADH + H+ (R04958, EC 1.3.1.9). Catalysed by enoyl-[acyl-carrier protein] reductase I: B600_0451. Alternatively: Octanoyl-[acp] + NADP+ <=> trans-Oct-2-enoyl-[acp] + NADPH + H+ (R04959, EC 1.3.1.10). Catalysed by enoyl-[acyl-carrier protein] reductase I: B600_0451.
13) Octanoyl-[acp] + Malonyl-[acyl-carrier protein] => 3-Oxodecanoyl-[acp]. Octanoyl-[acp] + Malonyl-[acyl-carrier protein] <=> 3-Oxodecanoyl-[acp] + CO2 + Acyl-carrier protein (R04960, EC 2.3.1.179). Catalysed by 3-oxoacyl-[acyl-carrier-protein] synthase II: fabF.
14) 3-Oxodecanoyl-[acp] <=> (3R)-3-Hydroxydecanoyl-[acyl-carrier protein]. (3R)-3-Hydroxydecanoyl-[acyl-carrier protein] + NADP+ <=> 3-Oxodecanoyl-[acp] + NADPH (R04534, EC 1.1.1.100). Catalysed by 3-oxoacyl-[acyl-carrier protein] reductase: fabG, B600_0822.
15) (3R)-3-Hydroxydecanoyl-[acyl-carrier protein] <=> trans-Dec-2-enoyl-[acp]. (3R)-3-Hydroxydecanoyl-[acyl-carrier protein] <=> trans-Dec-2-enoyl-[acp] + H2O (R04535, EC 4.2.1.59). Catalysed by 3-hydroxyacyl-[acyl-carrier-protein] dehydratase: fabZ.
16) trans-Dec-2-enoyl-[acp] <=> Decanoyl-[acp]. Decanoyl-[acp] + NAD+ <=> trans-Dec-2-enoyl-[acp] + NADH + H+ (R04961, EC 1.3.1.9). Catalysed by enoyl-[acyl-carrier protein] reductase I: B600_0451. Alternatively: Decanoyl-[acp] + NADP+ <=> trans-Dec-2-enoyl-[acp] + NADPH + H+ (R04962, EC 1.3.1.10). Catalysed by enoyl-[acyl-carrier protein] reductase I: B600_0451.
17) Decanoyl-[acp] + Malonyl-[acyl-carrier protein] => 3-Oxododecanoyl-[acp]. Decanoyl-[acp] + Malonyl-[acyl-carrier protein] <=> 3-Oxododecanoyl-[acp] + CO2 + Acyl-carrier protein (R04963, EC 2.3.1.179). Catalysed by 3-oxoacyl-[acyl-carrier-protein] synthase II: fabF.
18) 3-Oxododecanoyl-[acp] <=> (3R)-3-Hydroxydodecanoyl-[acyl-carrier protein]. (3R)-3-Hydroxydodecanoyl-[acyl-carrier protein] + NADP+ <=> 3-Oxododecanoyl-[acp] + NADPH + H+ (R04964, EC 1.1.1.100). Catalysed by 3-oxoacyl-[acyl-carrier protein] reductase: fabG, B600_0822.
19) (3R)-3-Hydroxydodecanoyl-[acyl-carrier protein] <=> trans-Dodec-2-enoyl-[acp]. (3R)-3-Hydroxydodecanoyl-[acyl-carrier protein] <=> trans-Dodec-2-enoyl-[acp] + H2O (R04965, EC 4.2.1.59). Catalysed by 3-hydroxyacyl-[acyl-carrier-protein] dehydratase: fabZ.
20) trans-Dodec-2-enoyl-[acp] <=> Dodecanoyl-[acyl-carrier protein]. Dodecanoyl-[acyl-carrier protein] + NAD+ <=> trans-Dodec-2-enoyl-[acp] + NADH + H+ (R04724, EC 1.3.1.9). Catalysed by enoyl-[acyl-carrier protein] reductase I: B600_0451. Alternatively: Dodecanoyl-[acyl-carrier protein] + NADP+ <=> trans-Dodec-2-enoyl-[acp] + NADPH + H+ (R04725, EC 1.3.1.10). Catalysed by enoyl-[acyl-carrier protein] reductase I: B600_0451.
21) Dodecanoyl-[acyl-carrier protein] + Malonyl-[acyl-carrier protein] => 3-Oxotetradecanoyl-[acp]. Dodecanoyl-[acyl-carrier protein] + Malonyl-[acyl-carrier protein] <=> 3-Oxotetradecanoyl-[acp] + CO2 + Acyl-carrier protein (R04726, EC 2.3.1.179). Catalysed by 3-oxoacyl-[acyl-carrier-protein] synthase II: fabF.
22) 3-Oxotetradecanoyl-[acp] <=> (3R)-3-Hydroxytetradecanoyl-[acyl-carrier protein]. (3R)-3-Hydroxytetradecanoyl-[acyl-carrier protein] + NADP+ <=> 3-Oxotetradecanoyl-[acp] + NADPH + H+ (R04566, EC 1.1.1.100). Catalysed by 3-oxoacyl-[acyl-carrier protein] reductase: fabG, B600_0822.
23) (3R)-3-Hydroxytetradecanoyl-[acyl-carrier protein] <=> trans-Tetradec-2-enoyl-[acp]. (3R)-3-Hydroxytetradecanoyl-[acyl-carrier protein] <=> trans-Tetradec-2-enoyl-[acp] + H2O (R04568, EC 4.2.1.59). Catalysed by 3-hydroxyacyl-[acyl-carrier-protein] dehydratase: fabZ.
24) trans-Tetradec-2-enoyl-[acp] <=> Tetradecanoyl-[acp]. Tetradecanoyl-[acp] + NAD+ <=> trans-Tetradec-2-enoyl-[acp] + NADH + H+ (R04966, EC 1.3.1.9). Catalysed by enoyl-[acyl-carrier protein] reductase I: B600_0451. Alternatively: Tetradecanoyl-[acp] + NADP+ <=> trans-Tetradec-2-enoyl-[acp] + NADPH + H+ (R04967, EC 1.3.1.10). Catalysed by enoyl-[acyl-carrier protein] reductase I: B600_0451.
25) Tetradecanoyl-[acp] + Malonyl-[acyl-carrier protein] => 3-Oxohexadecanoyl-[acp]. Tetradecanoyl-[acp] + Malonyl-[acyl-carrier protein] <=> 3-Oxohexadecanoyl-[acp] + CO2 + Acyl-carrier protein (R04968, EC 2.3.1.179). Catalysed by 3-oxoacyl-[acyl-carrier-protein] synthase II: fabF.
26) 3-Oxohexadecanoyl-[acp] <=> (3R)-3-Hydroxypalmitoyl-[acyl-carrier protein]. (3R)-3-Hydroxypalmitoyl-[acyl-carrier protein] + NADP+ <=> 3-Oxohexadecanoyl-[acp] + NADPH + H+ (R04543, EC 1.1.1.100). Catalysed by 3-oxoacyl-[acyl-carrier protein] reductase: fabG, B600_0822.
27) (3R)-3-Hydroxypalmitoyl-[acyl-carrier protein] <=> trans-Hexadec-2-enoyl-[acp]. (3R)-3-Hydroxypalmitoyl-[acyl-carrier protein] <=> trans-Hexadec-2-enoyl-[acp] + H2O (R04544, EC 4.2.1.59). Catalysed by 3-hydroxyacyl-[acyl-carrier-protein] dehydratase: fabZ.
28) trans-Hexadec-2-enoyl-[acp] <=> Hexadecanoyl-[acp]. Hexadecanoyl-[acp] + NAD+ <=> trans-Hexadec-2-enoyl-[acp] + NADH + H+ (R04969, EC 1.3.1.9). Catalysed by enoyl-[acyl-carrier protein] reductase I: B600_0451. Alternatively: Hexadecanoyl-[acp] + NADP+ <=> trans-Hexadec-2-enoyl-[acp] + NADPH + H+ (R04970, EC 1.3.1.10). Catalysed by enoyl-[acyl-carrier protein] reductase I: B600_0451.

Reaction sequence 2 (genes listed for only part of it)
1) Acetyl-CoA <=> Malonyl-CoA. ATP + Acetyl-CoA + HCO3- <=> ADP + Orthophosphate + Malonyl-CoA (R00742, EC 6.4.1.2). Catalysed by acetyl-CoA carboxylase, biotin carboxylase subunit: accC (B600_0641); acetyl-CoA carboxylase carboxyl transferase subunit alpha: B600_0442; acetyl-CoA carboxylase carboxyl transferase subunit beta: accD (B600_0403); acetyl-CoA carboxylase biotin carboxyl carrier protein: B600_0639.
2) Malonyl-CoA => Malonyl-[acyl-carrier protein]. Malonyl-CoA + Acyl-carrier protein <=> CoA + Malonyl-[acyl-carrier protein] (R01626, EC 2.3.1.39). Catalysed by [acyl-carrier-protein] S-malonyltransferase: fabD (B600_0564).
3) From the substrate of step 1: Acetyl-CoA => Acetyl-[acyl-carrier protein]. Reaction R01624. No gene is listed for this step.
4) Acetyl-[acyl-carrier protein] + Malonyl-[acyl-carrier protein] => Acetoacetyl-[acp]. Reaction R04355 (fabF), as in step 1 of reaction sequence 1.
- Alternative to steps 3-4: Acetyl-CoA + Malonyl-[acyl-carrier protein] => Acetoacetyl-[acp]. Acetyl-CoA + Malonyl-[acyl-carrier protein] <=> Acetoacetyl-[acp] + CoA + CO2 (R10707, EC 2.3.1.180). Catalysed by 3-oxoacyl-[acyl-carrier-protein] synthase III: fabH (B600_0563).

Further reactions
- Acyl-[acyl-carrier protein] + Malonyl-[acyl-carrier protein] => 3-Oxoacyl-[acyl-carrier protein]. Acyl-[acyl-carrier protein] + Malonyl-[acyl-carrier protein] <=> 3-Oxoacyl-[acyl-carrier protein] + CO2 + Acyl-carrier protein (R02768, EC 2.3.1.179). Catalysed by 3-oxoacyl-[acyl-carrier-protein] synthase II: fabF.
- 3-Oxoacyl-[acyl-carrier protein] <=> (3R)-3-Hydroxyacyl-[acyl-carrier protein]. (3R)-3-Hydroxyacyl-[acyl-carrier protein] + NADP+ <=> 3-Oxoacyl-[acyl-carrier protein] + NADPH + H+ (R02767, EC 1.1.1.100). Catalysed by 3-oxoacyl-[acyl-carrier protein] reductase: fabG, B600_0822.
- (3R)-3-Hydroxyacyl-[acyl-carrier protein] <=> trans-2,3-Dehydroacyl-[acyl-carrier protein]. (3R)-3-Hydroxyacyl-[acyl-carrier protein] <=> trans-2,3-Dehydroacyl-[acyl-carrier protein] + H2O (R10208, EC 4.2.1.59). Catalysed by 3-hydroxyacyl-[acyl-carrier-protein] dehydratase: fabZ.
- trans-2,3-Dehydroacyl-[acyl-carrier protein] <=> Acyl-[acyl-carrier protein]. Acyl-[acyl-carrier protein] + NAD+ <=> trans-2,3-Dehydroacyl-[acyl-carrier protein] + NADH + H+ (R01403, EC 1.3.1.9). Catalysed by enoyl-[acyl-carrier protein] reductase I: B600_0451.
- trans-2,3-Dehydroacyl-[acyl-carrier protein] <=> Acyl-[acyl-carrier protein]. Acyl-[acyl-carrier protein] + NADP+ <=> trans-2,3-Dehydroacyl-[acyl-carrier protein] + NADPH + H+ (R01404, EC 1.3.1.10). Catalysed by enoyl-[acyl-carrier protein] reductase I: B600_0451.
- Hexadecanoyl-[acp] + Malonyl-[acyl-carrier protein] => 3-Oxostearoyl-[acp]. Hexadecanoyl-[acp] + Malonyl-[acyl-carrier protein] <=> 3-Oxostearoyl-[acp] + Acyl-carrier protein + CO2 (R07762, EC 2.3.1.179). Catalysed by 3-oxoacyl-[acyl-carrier-protein] synthase II: fabF.
- 3-Oxostearoyl-[acp] <=> (3R)-3-Hydroxyoctadecanoyl-[acyl-carrier protein]. 3-Oxostearoyl-[acp] + NADPH + H+ <=> (3R)-3-Hydroxyoctadecanoyl-[acyl-carrier protein] + NADP+ (R07763, EC 1.1.1.100). Catalysed by 3-oxoacyl-[acyl-carrier protein] reductase: fabG, B600_0822.
- (3R)-3-Hydroxyoctadecanoyl-[acyl-carrier protein] <=> (2E)-Octadecenoyl-[acp]. (3R)-3-Hydroxyoctadecanoyl-[acyl-carrier protein] <=> (2E)-Octadecenoyl-[acp] + H2O (R07764, EC 2.3.1.-, 4.2.1.-). Catalysed by 3-hydroxyacyl-[acyl-carrier-protein] dehydratase: fabZ.
- (2E)-Octadecenoyl-[acp] <=> Octadecanoyl-[acyl-carrier protein]. (2E)-Octadecenoyl-[acp] + NADH + H+ <=> Octadecanoyl-[acyl-carrier protein] + NAD+ (R07765, EC 1.3.1.9). Catalysed by enoyl-[acyl-carrier protein] reductase I: B600_0451.

Other genes on the map
- acpP (B600_0566): acyl carrier protein [K02078]

This pathway is Fatty acid biosynthesis - Chlamydia psittaci VS225.
KEGG pathway cpsv00061
Class: Metabolism > Lipid metabolism

Modules complete in this genome
- Fatty acid biosynthesis, initiation (M00082)
- Fatty acid biosynthesis, elongation (M00083)
